Butanoate metabolism - Rhizobium etli bv. phaseoli IE4803
KEGG pathway rep00650
Organism: Rhizobium etli bv. phaseoli IE4803 (Prokaryotes > Bacteria > Alphaproteobacteria > Rhizobium)
The steps and any description are KEGG's general ones. This genome's genes are matched to them by orthology.
Class: Metabolism > Carbohydrate metabolism

GABA (gamma-Aminobutyrate) shunt (module M00027, partly present):
1) L-Glutamate => 4-Aminobutanoate. Reaction R00261. No gene is listed for this step.
2) 4-Aminobutanoate <=> Succinate semialdehyde. 4-Aminobutanoate + 2-Oxoglutarate <=> Succinate semialdehyde + L-Glutamate (R01648, EC 2.6.1.19). Catalysed by 4-aminobutyrate aminotransferase: gabT (IE4803_CH00107). Alternatively: 4-Aminobutanoate + Pyruvate <=> Succinate semialdehyde + L-Alanine (R10178, EC 2.6.1.96). Catalysed by 4-aminobutyrate---pyruvate transaminase: IE4803_CH02157.
3) Succinate semialdehyde => Succinate. Succinate semialdehyde + NAD+ + H2O <=> Succinate + NADH + H+ (R00713, EC 1.2.1.16). Catalysed by succinate-semialdehyde dehydrogenase / glutarate-semialdehyde dehydrogenase: gabD-1 (IE4803_CH00106), gabD-2 (IE4803_PB00190), IE4803_PC00355, IE4803_PC00555, IE4803_PC00596, IE4803_PD00035. Alternatively: Succinate semialdehyde + NADP+ + H2O <=> Succinate + NADPH + H+ (R00714, EC 1.2.1.16, 1.2.1.79). Catalysed by succinate-semialdehyde dehydrogenase / glutarate-semialdehyde dehydrogenase: gabD-1, gabD-2, IE4803_PC00355, IE4803_PC00555, IE4803_PC00596, IE4803_PD00035.

Further reactions:
  Acetyl-CoA <=> Acetoacetyl-CoA. 2 Acetyl-CoA <=> CoA + Acetoacetyl-CoA (R00238, EC 2.3.1.9). Catalysed by acetyl-CoA C-acetyltransferase: fadA (IE4803_CH00599), phbA (IE4803_CH04404), IE4803_PA00297, vraB (IE4803_PC00023), IE4803_PD00068.
  Acetoacetate <=> (R)-3-Hydroxybutanoate. (R)-3-Hydroxybutanoate + NAD+ <=> Acetoacetate + NADH + H+ (R01361, EC 1.1.1.30). Catalysed by 3-hydroxybutyrate dehydrogenase: bdhA-1 (IE4803_CH03346), bdhA-2 (IE4803_PD00137).
  Acetoacetate => Acetoacetyl-CoA. ATP + Acetoacetate + CoA <=> AMP + Diphosphate + Acetoacetyl-CoA (R01357, EC 6.2.1.16). Catalysed by acetoacetyl-CoA synthetase: IE4803_CH00749.
  Succinate <=> Fumarate. Quinone + Succinate <=> Hydroquinone + Fumarate (R02164, EC 1.3.5.1). Catalysed by succinate dehydrogenase flavoprotein subunit: sdhA (IE4803_CH04280); succinate dehydrogenase iron-sulfur subunit: sdhB (IE4803_CH04279); succinate dehydrogenase cytochrome b subunit: sdhC (IE4803_CH04282); succinate dehydrogenase membrane anchor subunit: sdhD (IE4803_CH04281).
  (R)-Malate <=> Pyruvate. (R)-Malate + NAD+ <=> Pyruvate + CO2 + NADH + H+ (R00215, EC 1.1.1.83). Catalysed by tartrate dehydrogenase/decarboxylase / D-malate dehydrogenase: ttuC-1 (IE4803_PC00354), ttuC-2 (IE4803_PC00564).
  Pyruvate => (S)-2-Acetolactate. (S)-2-Acetolactate + CO2 <=> 2 Pyruvate (R00226, EC 2.2.1.6). Catalysed by acetolactate synthase I/II/III large subunit: ilvI (IE4803_CH02924), IE4803_CH03106, IE4803_PC00281, IE4803_PD00272; acetolactate synthase I/III small subunit: ilvH (IE4803_CH02923).
  (R)-Acetoin <=> (R,R)-Butane-2,3-diol. (R,R)-Butane-2,3-diol + NAD+ <=> (R)-Acetoin + NADH + H+ (R02946, EC 1.1.1.4). Catalysed by meso-butanediol dehydrogenase / (S,S)-butanediol dehydrogenase / diacetyl reductase: IE4803_CH02450.
  Diacetyl => (R)-Acetoin. (R)-Acetoin + NAD+ <=> Diacetyl + NADH + H+ (R02855, EC 1.1.1.303). Catalysed by meso-butanediol dehydrogenase / (S,S)-butanediol dehydrogenase / diacetyl reductase: IE4803_CH02450.
  Diacetyl => (S)-Acetoin. Diacetyl + NADH + H+ <=> (S)-Acetoin + NAD+ (R09078, EC 1.1.1.304). Catalysed by meso-butanediol dehydrogenase / (S,S)-butanediol dehydrogenase / diacetyl reductase: IE4803_CH02450.
  (S)-Acetoin <=> (S,S)-Butane-2,3-diol. (S,S)-Butane-2,3-diol + NAD+ <=> (S)-Acetoin + NADH + H+ (R03707, EC 1.1.1.76). Catalysed by meso-butanediol dehydrogenase / (S,S)-butanediol dehydrogenase / diacetyl reductase: IE4803_CH02450.
  Butanoyl-CoA => Crotonoyl-CoA. Butanoyl-CoA + FAD <=> FADH2 + Crotonoyl-CoA (R01175, EC 1.3.8.1). Catalysed by butyryl-CoA dehydrogenase: IE4803_PD00069.
  Crotonoyl-CoA <=> (S)-3-Hydroxybutanoyl-CoA. (S)-3-Hydroxybutanoyl-CoA <=> Crotonoyl-CoA + H2O (R03026, EC 4.2.1.150, 4.2.1.17). Catalysed by enoyl-CoA hydratase: fadB (IE4803_CH00384); short-chain-enoyl-CoA hydratase: IE4803_CH01736; 3-hydroxyacyl-CoA dehydrogenase / enoyl-CoA hydratase / 3-hydroxybutyryl-CoA epimerase: fadJ (IE4803_CH00600).
  (S)-3-Hydroxybutanoyl-CoA <=> Acetoacetyl-CoA. (S)-3-Hydroxybutanoyl-CoA + NAD+ <=> Acetoacetyl-CoA + NADH + H+ (R01975, EC 1.1.1.35). Catalysed by 3-hydroxyacyl-CoA dehydrogenase / enoyl-CoA hydratase / 3-hydroxybutyryl-CoA epimerase: fadJ.
  (S)-3-Hydroxybutanoyl-CoA <=> Acetoacetyl-CoA. (S)-3-Hydroxybutanoyl-CoA + NADP+ <=> Acetoacetyl-CoA + NADPH + H+ (R01976, EC 1.1.1.157). Catalysed by 3-hydroxybutyryl-CoA dehydrogenase: hbdA-1 (IE4803_CH02250), hbdA-2 (IE4803_CH04167).
  (S)-3-Hydroxybutanoyl-CoA <=> (R)-3-Hydroxybutanoyl-CoA (R03276, EC 5.1.2.3). Catalysed by 3-hydroxyacyl-CoA dehydrogenase / enoyl-CoA hydratase / 3-hydroxybutyryl-CoA epimerase: fadJ.
  (R)-3-Hydroxybutanoyl-CoA <=> Acetoacetyl-CoA. (R)-3-Hydroxybutanoyl-CoA + NADP+ <=> Acetoacetyl-CoA + NADPH + H+ (R01977, EC 1.1.1.36). Catalysed by acetoacetyl-CoA reductase: phbB (IE4803_CH04405).
  (R)-3-Hydroxybutanoyl-CoA <=> Poly-beta-hydroxybutyrate. n (R)-3-Hydroxybutanoyl-CoA <=> Poly-beta-hydroxybutyrate + n CoA (R04254, EC 2.3.1.304). Catalysed by poly[(R)-3-hydroxyalkanoate] polymerase subunit PhaC: phbC (IE4803_CH01909).
  Poly-beta-hydroxybutyrate <=> (R)-3-((R)-3-Hydroxybutanoyloxy)butanoate. Poly-beta-hydroxybutyrate + H2O <=> Poly[(R)-3-hydroxybutanoate]x + (R)-3-((R)-3-Hydroxybutanoyloxy)butanoate (R05118, EC 3.1.1.75). Catalysed by poly(3-hydroxybutyrate) depolymerase: IE4803_CH00016.
  Maleic acid <=> Fumarate (R01087, EC 5.2.1.1). Catalysed by maleate isomerase: eutA (IE4803_PC00202).
  meso-2,3-Butanediol <=> (R)-Acetoin. meso-2,3-Butanediol + NAD+ <=> (R)-Acetoin + NADH + H+ (R10505, EC 1.1.1.-). Catalysed by meso-butanediol dehydrogenase / (S,S)-butanediol dehydrogenase / diacetyl reductase: IE4803_CH02450.
